Purine and Pyrimidine Biosynthesis in an organism or community that the file does not name
Subsystem of NT5009 (franciscozorrilla/melanie_screen_GEMs), a genome-scale metabolic model of an organism or community that the file does not name. It holds 21 reactions and 22 genes.
The model file names no subsystems; reactions are grouped by the subsystem or pathway that their identifiers have in BiGG, VMH, KEGG or MetaCyc, so a group may be only a fragment of its pathway.

reaction | equation | compartment | EC | gene rule | PMID
Adenylosuccinate synthase | L-Aspartate + GTP + IMP => N6-(1,2-Dicarboxyethyl)-AMP + GDP + 2 H+ + Phosphate | cytosol | 6.3.4.4 | CP001107_1_2013 or CP001107_1_942 | -
Adenylsuccinate lyase | N6-(1,2-Dicarboxyethyl)-AMP <=> AMP + Fumarate | cytosol | 4.3.2.2 | CP001107_1_1336 | -
Adenylosuccinate lyase | (S)-2-[5-Amino-1-(5-phospho-D-ribosyl)imidazole-4-carboxamido]succinate <=> 5-Amino-1-(5-Phospho-D-ribosyl)imidazole-4-carboxamide + Fumarate | cytosol | 4.3.2.2 | CP001107_1_1336 | -
Phosphoribosylaminoimidazolecarboxamide formyltransferase | 10-Formyltetrahydrofolate + 5-Amino-1-(5-Phospho-D-ribosyl)imidazole-4-carboxamide <=> 5-Formamido-1-(5-phospho-D-ribosyl)imidazole-4-carboxamide + 5,6,7,8-Tetrahydrofolate | cytosol | 2.1.2.3 | CP001107_1_1364 | -
IMP cyclohydrolase | H2O + IMP <=> 5-Formamido-1-(5-phospho-D-ribosyl)imidazole-4-carboxamide | cytosol | 3.5.4.10 | CP001107_1_1364 | -
Phosphoribosylglycinamide formyltransferase | 10-Formyltetrahydrofolate + N1-(5-Phospho-D-ribosyl)glycinamide <=> N2-Formyl-N1-(5-phospho-D-ribosyl)glycinamide + H+ + 5,6,7,8-Tetrahydrofolate | cytosol | 2.1.2.2 | CP001107_1_979 | -
Phosphoribosylformylglycinamidine synthase | ATP + N2-Formyl-N1-(5-phospho-D-ribosyl)glycinamide + L-Glutamine + H2O => ADP + 2-(Formamido)-N1-(5-phospho-D-ribosyl)acetamidine + L-Glutamate + H+ + Phosphate | cytosol | 6.3.5.3 | CP001107_1_1327 | -
Phosphoribosylaminoimidazole synthase | ATP + 2-(Formamido)-N1-(5-phospho-D-ribosyl)acetamidine => ADP + 5-amino-1-(5-phospho-D-ribosyl)imidazole + 2 H+ + Phosphate | cytosol | 6.3.3.1 | CP001107_1_978 | -
Aspartate carbamoyltransferase | L-Aspartate + Carbamoyl phosphate => N-Carbamoyl-L-aspartate + H+ + Phosphate | cytosol | 2.1.3.2 | CP001107_1_2078 and CP001107_1_2079 | -
Dihydroorotase | (S)-Dihydroorotate + H2O <=> N-Carbamoyl-L-aspartate + H+ | cytosol | 3.5.2.3 | CP001107_1_2581 | -
CTP synthase (glutamine) | ATP + L-Glutamine + H2O + UTP => ADP + CTP + L-Glutamate + 2 H+ + Phosphate | cytosol | 6.3.4.2 | CP001107_1_599 | -
Dihydroorotic acid (menaquinone-8) | (S)-Dihydroorotate + Menaquinone 8 => Menaquinol 8 + Orotate | cytosol | - | CP001107_1_2194 | -
Orotate phosphoribosyltransferase | Orotidine 5'-phosphate + Diphosphate <=> Orotate + 5-Phospho-alpha-D-ribose 1-diphosphate | cytosol | 2.4.2.10 | CP001107_1_2028 or CP001107_1_2183 | -
Glutamine phosphoribosyldiphosphate amidotransferase | L-Glutamine + H2O + 5-Phospho-alpha-D-ribose 1-diphosphate => L-Glutamate + Diphosphate + 5-Phospho-beta-D-ribosylamine | cytosol | 2.4.2.14 | CP001107_1_1335 | -
Phosphoribosylglycinamide synthase | ATP + Glycine + 5-Phospho-beta-D-ribosylamine <=> ADP + N1-(5-Phospho-D-ribosyl)glycinamide + H+ + Phosphate | cytosol | 6.3.4.13 | CP001107_1_980 | -
Dihydoorotic acid dehydrogenase  irreversible | (S)-Dihydroorotate + O2 => Hydrogen peroxide + Orotate | cytosol | 1.3.99.11 | CP001107_1_2194 and CP001107_1_2195 | -
IMP dehydrogenase | H2O + IMP + NAD+ => H+ + NADH + Xanthosine 5'-phosphate | cytosol | 1.1.1.205 | CP001107_1_2250 | -
GMP synthase | ATP + L-Glutamine + H2O + Xanthosine 5'-phosphate => AMP + L-Glutamate + GMP + 2 H+ + Diphosphate | cytosol | 6.3.5.2 | CP001107_1_532 | -
Guanylate kinase  GMPdATP | DATP + GMP <=> DADP + GDP | cytosol | 2.7.4.8 | CP001107_1_1457 | -
Orotidine-5'-phosphate decarboxylase | H+ + Orotidine 5'-phosphate => CO2 + UMP | cytosol | 4.1.1.23 | CP001107_1_2196 | -
Phosphoribosylaminoimidazolesuccinocarboxamide synthase | 5-amino-1-(5-phospho-D-ribosyl)imidazole-4-carboxylate + L-Aspartate + ATP => (S)-2-[5-Amino-1-(5-phospho-D-ribosyl)imidazole-4-carboxamido]succinate + ADP + H+ + Phosphate | cytosol | 6.3.2.6 | CP001107_1_1334 | -

Genes: CP001107_1_1336, CP001107_1_2013, CP001107_1_942, CP001107_1_1364, CP001107_1_2078, CP001107_1_2079, CP001107_1_599, CP001107_1_2194, CP001107_1_2195, CP001107_1_2581, CP001107_1_979, CP001107_1_1457, CP001107_1_1335, CP001107_1_532, CP001107_1_2250, CP001107_1_2196, CP001107_1_2028, CP001107_1_2183, CP001107_1_980, CP001107_1_978, CP001107_1_1334, CP001107_1_1327